Escherichia coli str. K-12 substr. MG1655 (brsynth/rpExtractSink): seed:Threonine degradation
Organism: Escherichia coli K-12
6 reactions and 8 genes.
The model file names no subsystems; reactions are grouped by the subsystem or pathway that their identifiers have in BiGG, VMH, KEGG or MetaCyc, so a group may be only a fragment of its pathway.

reaction | equation | compartment | EC | gene rule | PMID
R1E93863E | L-threonine → glycine + acetaldehyde | cytoplasm | 4.1.2.48, 4.1.2.5 | GLYA_ECOLI or LTAE_ECOLI | -
RACB5E6D6 | (2S)-2-amino-3-oxobutanoate + CoA ⇌ acetyl-CoA + glycine | cytoplasm | 2.3.1.29, 2.3.1.37 | KBL_ECOLI | -
R32A68C5A | L-threonine → NH4(+) + 2-oxobutanoate | cytoplasm | 4.3.1.19 | ILVA_ECOLI or SDHL_ECOLI or SDHM_ECOLI or TDCB_ECOLI | -
RCBAE738C | L-threonine + NAD(+) → H(+) + NADH + (2S)-2-amino-3-oxobutanoate | cytoplasm | 1.1.1.103 | TDH_ECOLI | -
R18E86EAA | H(+) + (2S)-2-amino-3-oxobutanoate → aminoacetone + CO2 | cytoplasm | 1.1.1.381 | none (spontaneous) | -
R6128505 | aminoacetone + H2O + O2 → NH4(+) + H2O2 + 2-oxopropanal | cytoplasm | 1.4.3.21, 1.4.3.4, 1.4.3.6 | - | -

Genes: GLYA_ECOLI, LTAE_ECOLI, ILVA_ECOLI, SDHL_ECOLI, SDHM_ECOLI, TDCB_ECOLI, KBL_ECOLI, TDH_ECOLI